A KEGG organism pathway
Organism: Treponema pallidum subsp. pertenue Gauthier (Prokaryotes > Bacteria > Spirochaetota > Treponema)
Projected from a reference pathway through KEGG orthologs, so not all of it need apply to this organism.

Reactions:
- 2-Phosphoglycolate => Glycolate. 2-Phosphoglycolate + H2O <=> Glycolate + Orthophosphate (R01334, EC 3.1.3.18). Catalysed by phosphoglycolate phosphatase: gph (TPEGAU_0554).
- Glycine => L-Serine. 5,10-Methylenetetrahydrofolate + Glycine + H2O <=> Tetrahydrofolate + L-Serine (R00945, EC 2.1.2.1). Catalysed by glycine hydroxymethyltransferase: glyA (TPEGAU_0329).
- 4-Hydroxy-2-oxoglutarate <=> Pyruvate + Glyoxylate (R00470, EC 4.1.3.42). Catalysed by 2-dehydro-3-deoxyphosphogluconate aldolase / (4S)-4-hydroxy-2-oxoglutarate aldolase: eda (TPEGAU_0568).

Name of this pathway: Glyoxylate and dicarboxylate metabolism - Treponema pallidum subsp. pertenue Gauthier
KEGG pathway tpg00630
Class: Metabolism > Carbohydrate metabolism
